One subsystem of 1694.0 (lanl/friendlyNets), a genome-scale metabolic model of Bifidobacterium pseudolongum: 24 reactions and 6 genes.
The model file names no subsystems; reactions are grouped by the subsystem or pathway that their identifiers have in BiGG, VMH, KEGG or MetaCyc, so a group may be only a fragment of its pathway.

1. Butyryl-[acyl-carrier protein]:malonyl-CoA C-acyltransferase(decarboxylating, oxoacyl- and enoyl-reducing and thioester-hydrolysing), EC 1.3.1.10
   NADPH + But-2-enoyl-[acyl-carrier protein] + 2 H+ → NADP + Butyryl-ACP  (cytosol)
   Genes: WP_253611554.1

2. butyryl-[acyl-carrier protein]:malonyl-[acyl-carrier-protein] C-acyltransferase (decarboxylating), EC 2.3.1.179, 2.3.1.180, 2.3.1.41
   Malonyl-acyl-carrierprotein- + Butyryl-ACP → 3-Oxohexanoyl-[acp] + CO2 + ACP  (cytosol)
   Genes: WP_253611554.1

3. (3R)-3-Hydroxyhexanoyl-[acyl-carrier-protein]:NADP+ oxidoreductase, EC 1.1.1.100, 2.3.1.85, 2.3.1.86
   D-3-Hydroxyhexanoyl-[acp] + NADP ⇌ NADPH + 3-Oxohexanoyl-[acp]  (cytosol)
   Genes: WP_253611554.1

4. acetyl-CoA:[acyl-carrier-protein] S-acetyltransferase, EC 2.3.1.179, 2.3.1.180, 2.3.1.38
   Acetyl-CoA + ACP ⇌ CoA + Acetyl-ACP  (cytosol)
   Genes: WP_253611554.1

5. Acyl-[acyl-carrier-protein]:malonyl-[acyl-carrier-protein] C-acyltransferase (decarboxylating), EC 2.3.1.179, 2.3.1.180, 2.3.1.41
   Acetyl-ACP + Malonyl-acyl-carrierprotein- → Acetoacetyl-ACP + CO2 + ACP  (cytosol)
   Genes: WP_253611554.1

6. (3R)-3-Hydroxybutanoyl-[acyl-carrier protein]:NADP+ oxidoreductase, EC 1.1.1.100, 2.3.1.85, 2.3.1.86
   (R)-3-Hydroxybutanoyl-[acyl-carrier protein] + NADP ⇌ NADPH + Acetoacetyl-ACP  (cytosol)
   Genes: WP_253611554.1

7. Tetradecanoyl-[acyl-carrier protein]:malonyl-CoA C-acyltransferase(decarboxylating, oxoacyl- and enoyl-reducing and thioester-hydrolysing), EC 1.3.1.10, 2.3.1.85
   (2E)-Tetradecenoyl-[acp] + NADPH + 2 H+ → NADP + Myristoyl-ACP  (cytosol)
   Genes: WP_253611554.1

8. Tetradecanoyl-[acyl-carrier protein]:malonyl-[acyl-carrier-protein] C-acyltransferase (decarboxylating), EC 2.3.1.179, 2.3.1.180, 2.3.1.41
   Myristoyl-ACP + Malonyl-acyl-carrierprotein- → CO2 + 3-oxohexadecanoyl-acp + ACP  (cytosol)
   Genes: WP_253611554.1

9. (3R)-3-Hydroxypalmitoyl-[acyl-carrier-protein]:NADP+ oxidoreductase, EC 1.1.1.100, 2.3.1.85, 2.3.1.86
   R-3-hydroxypalmitoyl-acyl-carrierprotein- + NADP ⇌ 3-oxohexadecanoyl-acp + NADPH  (cytosol)
   Genes: WP_253611554.1

10. (3R)-3-Hydroxydodecanoyl-[acyl-carrier-protein]:NADP+ oxidoreductase, EC 1.1.1.100, 2.3.1.85, 2.3.1.86
   D-3-Hydroxydodecanoyl-[acp] + NADP ⇌ NADPH + 3-oxododecanoyl-acp  (cytosol)
   Genes: WP_253611554.1

11. Decanoyl-[acyl-carrier protein]:malonyl-CoA C-acyltransferase(decarboxylating, oxoacyl- and enoyl-reducing and thioester-hydrolysing), EC 1.3.1.10, 2.3.1.85
   (2E)-Decenoyl-[acp] + NADPH + 2 H+ → NADP + Decanoyl-ACP  (cytosol)
   Genes: WP_253611554.1

12. Decanoyl-[acyl-carrier protein]:malonyl-[acyl-carrier-protein] C-acyltransferase (decarboxylating), EC 2.3.1.179, 2.3.1.180, 2.3.1.41
   Decanoyl-ACP + Malonyl-acyl-carrierprotein- → 3-oxododecanoyl-acp + CO2 + ACP  (cytosol)
   Genes: WP_253611554.1

13. (3R)-3-Hydroxydecanoyl-[acyl-carrier-protein]:NADP+ oxidoreductase, EC 1.1.1.100, 2.3.1.85, 2.3.1.86
   (R)-3-Hydroxydecanoyl-[acyl-carrier protein] + NADP ⇌ 3-oxodecanoyl-acp + NADPH + H+  (cytosol)
   Genes: WP_253611554.1

14. Hexanoyl-[acyl-carrier protein]:oxoacyl- and enoyl-reducing and thioester-hydrolysing), EC 1.3.1.10, 1.3.1.39, 2.3.1.85
   (2E)-Hexenoyl-[acp] + NADPH + H+ → NADP + Hexanoyl-ACP  (cytosol)
   Genes: WP_253611554.1

15. hexanoyl-[acyl-carrier protein]:malonyl-[acyl-carrier-protein] C-acyltransferase (decarboxylating), EC 2.3.1.179, 2.3.1.180, 2.3.1.41
   Hexanoyl-ACP + H+ + Malonyl-acyl-carrierprotein- → 3-oxooctanoyl-acp + CO2 + ACP  (cytosol)
   Genes: WP_253611554.1

16. (3R)-3-Hydroxyoctanoyl-[acyl-carrier-protein]:NADP+ oxidoreductase, EC 1.1.1.100, 2.3.1.85, 2.3.1.86
   (R)-3-Hydroxyoctanoyl-[acyl-carrier protein] + NADP ⇌ NADPH + H+ + 3-oxooctanoyl-acp  (cytosol)
   Genes: WP_253611554.1

17. Palmitate:CoA ligase (AMP-forming), EC 6.2.1.3
   ATP + CoA + Palmitate → Palmitoyl-CoA + PPi + AMP + H+  (cytosol)
   Genes: WP_120358979.1 or WP_118239579.1 or WP_253610888.1 or WP_253611486.1

18. (3R)-3-Hydroxytetradecanoyl-[acyl-carrier-protein]:NADP+ oxidoreductase, EC 1.1.1.100, 2.3.1.85, 2.3.1.86
   HMA + NADP ⇌ NADPH + 3-oxotetradecanoyl-acp  (cytosol)
   Genes: WP_253611554.1

19. Hexadecanoyl-[acyl-carrier protein:malonyl-CoA C-acyltransferase(decarboxylating, oxoacyl- and enoyl-reducing and thioester-hydrolysing), EC 1.3.1.10, 2.3.1.85
   (2E)-Hexadecenoyl-[acp] + NADPH + H+ → NADP + hexadecanoyl-acp  (cytosol)
   Genes: WP_253611554.1

20. Acetyl-CoA:carbon-dioxide ligase (ADP-forming), EC 6.4.1.2
   ATP + Acetyl-CoA + H2CO3 → ADP + Phosphate + H+ + Malonyl-CoA  (cytosol)
   Genes: WP_253611195.1 or WP_253611195.1

21. Dodecanoyl-[acyl-carrier protein]: malonyl-CoA C-acyltransferase(decarboxylating, oxoacyl- and enoyl-reducing and thioester-hydrolysing), EC 1.3.1.10, 1.3.1.39, 2.3.1.85
   (2E)-Dodecenoyl-[acp] + NADPH + 2 H+ → NADP + Dodecanoyl-ACP  (cytosol)
   Genes: WP_253611554.1

22. dodecanoyl-[acyl-carrier-protein]:malonyl-[acyl-carrier-protein] C-acyltransferase (decarboxylating), EC 2.3.1.179, 2.3.1.180, 2.3.1.41
   Dodecanoyl-ACP + Malonyl-acyl-carrierprotein- → 3-oxotetradecanoyl-acp + CO2 + ACP  (cytosol)
   Genes: WP_253611554.1

23. Octanoyl-[acyl-carrier protein]:malonyl-CoA C-acyltransferase(decarboxylating, oxoacyl- and enoyl-reducing and thioester-hydrolysing), EC 1.3.1.10, 1.3.1.39, 2.3.1.85
   (2E)-Octenoyl-[acp] + NADPH + H+ → Octanoyl-ACP + NADP  (cytosol)
   Genes: WP_253611554.1

24. Octanoyl-[acyl-carrier protein]:malonyl-[acyl-carrier-protein] C-acyltransferase (decarboxylating), EC 2.3.1.179, 2.3.1.180, 2.3.1.41
   Octanoyl-ACP + Malonyl-acyl-carrierprotein- → CO2 + 3-oxodecanoyl-acp + ACP  (cytosol)
   Genes: WP_253611554.1

Subsystem: Fatty acid biosynthesis